Pathway: Biosynthesis of various antibiotics - Bacillus sp. BS34A
KEGG pathway bacl00998
Organism: Bacillus sp. BS34A (Prokaryotes > Bacteria > Bacilli > Bacillus)
Projected from a reference pathway through KEGG orthologs, so not all of it need apply to this organism.
Class: Metabolism > Biosynthesis of other secondary metabolites

[Bacilysin biosynthesis, prephenate => bacilysin (module M00787, complete in this genome)]
Step 1: Prephenate => 3-[(4R)-4-Hydroxycyclohexa-1,5-dien-1-yl]-2-oxopropanoate. Prephenate <=> 3-[(4R)-4-Hydroxycyclohexa-1,5-dien-1-yl]-2-oxopropanoate + CO2 (R10934, EC 4.1.1.100). Catalysed by prephenate decarboxylase: bacA (BS34A_40920).
Step 2: 3-[(4R)-4-Hydroxycyclohexa-1,5-dien-1-yl]-2-oxopropanoate <=> 3-[(1E,4R)-4-Hydroxycyclohex-2-en-1-ylidene]-2-oxopropanoate (R11065, EC 5.3.3.19). Catalysed by 3-[(4R)-4-hydroxycyclohexa-1,5-dien-1-yl]-2-oxopropanoate isomerase: bacB (BS34A_40910).
Step 3: 3-[(1E,4R)-4-Hydroxycyclohex-2-en-1-ylidene]-2-oxopropanoate => (3E)-3-[(1R,5R,6S)-5-Hydroxy-7-oxabicyclo[4.1.0]heptan-2-ylidene]-2-oxopropanoate. Reaction R11066. No gene is listed for this step.
Step 4: (3E)-3-[(1R,5R,6S)-5-Hydroxy-7-oxabicyclo[4.1.0]heptan-2-ylidene]-2-oxopropanoate => 3-[(1R,2S,5R,6S)-5-Hydroxy-7-oxabicyclo[4.1.0]heptan-2-yl]-2-oxopropanoate. (3E)-3-[(1R,5R,6S)-5-Hydroxy-7-oxabicyclo[4.1.0]heptan-2-ylidene]-2-oxopropanoate + NADH + H+ <=> 3-[(1R,2S,5R,6S)-5-Hydroxy-7-oxabicyclo[4.1.0]heptan-2-yl]-2-oxopropanoate + NAD+ (R11067). Catalysed by bacilysin biosynthesis oxidoreductase BacG: ywfH (BS34A_40860).
Step 5: 3-[(1R,2S,5R,6S)-5-Hydroxy-7-oxabicyclo[4.1.0]heptan-2-yl]-2-oxopropanoate => L-Dihydroanticapsin. 3-[(1R,2S,5R,6S)-5-Hydroxy-7-oxabicyclo[4.1.0]heptan-2-yl]-2-oxopropanoate + L-Phenylalanine <=> L-Dihydroanticapsin + Phenylpyruvate (R11068). Catalysed by bacilysin biosynthesis transaminase BacF: ywfG (BS34A_40870).
Step 6: L-Dihydroanticapsin => L-Anticapsin. L-Dihydroanticapsin + NAD+ <=> L-Anticapsin + NADH + H+ (R10917, EC 1.1.1.385). Catalysed by dihydroanticapsin dehydrogenase: bacC (BS34A_40900).
Step 7: L-Anticapsin => Bacilysin. L-Anticapsin + L-Alanine + ATP <=> Bacilysin + Orthophosphate + ADP (R11064, EC 6.3.2.49). Catalysed by L-alanine-L-anticapsin ligase: bacD (BS34A_40890).

[Kanosamine biosynthesis, glucose-6P => kanosamine (module M00877, complete in this genome)]
Step 1: D-Glucose 6-phosphate => 3-Dehydro-D-glucose 6-phosphate. D-Glucose 6-phosphate + NAD+ <=> 3-Dehydro-D-glucose 6-phosphate + NADH + H+ (R10519, EC 1.1.1.361). Catalysed by glucose-6-phosphate 3-dehydrogenase: ntdC (BS34A_11670).
Step 2: 3-Dehydro-D-glucose 6-phosphate => Kanosamine 6-phosphate. Kanosamine 6-phosphate + 2-Oxoglutarate <=> 3-Dehydro-D-glucose 6-phosphate + L-Glutamate (R10698, EC 2.6.1.104). Catalysed by 3-dehydro-glucose-6-phosphate---glutamate transaminase: ntdA (BS34A_11690).
Step 3: Kanosamine 6-phosphate => Kanosamine. Kanosamine 6-phosphate + H2O <=> Kanosamine + Orthophosphate (R10547, EC 3.1.3.92). Catalysed by kanosamine-6-phosphate phosphatase: ntdB (BS34A_11680).

[Further reactions]
  Anthraniloyl-CoA => 2-Methylquinolin-4-ol. Anthraniloyl-CoA + 2 Malonyl-CoA <=> 2-Methylquinolin-4-ol + 3 CO2 + 3 CoA (R12049, EC 2.3.1.-). Catalysed by acyl carrier protein: acpP (BS34A_17600).

[Modules complete in this genome]
  Kanosamine biosynthesis, glucose-6P => kanosamine (M00877)
  Bacilysin biosynthesis, prephenate => bacilysin (M00787)
